Metabolic pathways - Commensalibacter melissae ESL0284 (part 1 of 6)
KEGG pathway comm01100
Organism: Commensalibacter melissae ESL0284 (Prokaryotes > Bacteria > Alphaproteobacteria > Commensalibacter)
Derived from the reference map by orthology, which does not show that the pathway is active here.
Class: Pathway map

Fatty acid biosynthesis, elongation (module M00083, complete in this genome)
(1) Acetyl-[acyl-carrier protein] + Malonyl-[acyl-carrier protein] <=> Acetoacetyl-[acp]. Acetyl-[acyl-carrier protein] + Malonyl-[acyl-carrier protein] <=> Acetoacetyl-[acp] + CO2 + Acyl-carrier protein (R04355, EC 2.3.1.179). Catalysed by 3-oxoacyl-[acyl-carrier-protein] synthase II: fabF (GN303_07885).
(2) Acetoacetyl-[acp] <=> (3R)-3-Hydroxybutanoyl-[acyl-carrier protein]. (3R)-3-Hydroxybutanoyl-[acyl-carrier protein] + NADP+ <=> Acetoacetyl-[acp] + NADPH + H+ (R04533, EC 1.1.1.100). Catalysed by 3-oxoacyl-[acyl-carrier protein] reductase: GN303_07895.
(3) (3R)-3-Hydroxybutanoyl-[acyl-carrier protein] <=> But-2-enoyl-[acyl-carrier protein]. (3R)-3-Hydroxybutanoyl-[acyl-carrier protein] <=> But-2-enoyl-[acyl-carrier protein] + H2O (R04428, EC 4.2.1.59). Catalysed by 3-hydroxyacyl-[acyl-carrier-protein] dehydratase: fabZ (GN303_05350).
(4) But-2-enoyl-[acyl-carrier protein] <=> Butyryl-[acp]. Butyryl-[acp] + NAD+ <=> But-2-enoyl-[acyl-carrier protein] + NADH + H+ (R04429, EC 1.3.1.9). Catalysed by enoyl-[acyl-carrier protein] reductase I: fabI (GN303_00245); enoyl-[acyl-carrier protein] reductase II: GN303_00970. Alternatively: Butyryl-[acp] + NADP+ <=> But-2-enoyl-[acyl-carrier protein] + NADPH + H+ (R04430, EC 1.3.1.10). Catalysed by enoyl-[acyl-carrier protein] reductase I: fabI.
(5) Butyryl-[acp] + Malonyl-[acyl-carrier protein] <=> 3-Oxohexanoyl-[acp]. Butyryl-[acp] + Malonyl-[acyl-carrier protein] <=> 3-Oxohexanoyl-[acp] + CO2 + Acyl-carrier protein (R04952, EC 2.3.1.179). Catalysed by 3-oxoacyl-[acyl-carrier-protein] synthase II: fabF.
(6) 3-Oxohexanoyl-[acp] <=> (3R)-3-Hydroxyhexanoyl-[acyl-carrier protein]. (3R)-3-Hydroxyhexanoyl-[acyl-carrier protein] + NADP+ <=> 3-Oxohexanoyl-[acp] + NADPH + H+ (R04953, EC 1.1.1.100). Catalysed by 3-oxoacyl-[acyl-carrier protein] reductase: GN303_07895.
(7) (3R)-3-Hydroxyhexanoyl-[acyl-carrier protein] <=> trans-Hex-2-enoyl-[acp]. (3R)-3-Hydroxyhexanoyl-[acyl-carrier protein] <=> trans-Hex-2-enoyl-[acp] + H2O (R04954, EC 4.2.1.59). Catalysed by 3-hydroxyacyl-[acyl-carrier-protein] dehydratase: fabZ.
(8) trans-Hex-2-enoyl-[acp] <=> Hexanoyl-[acp]. Hexanoyl-[acp] + NAD+ <=> trans-Hex-2-enoyl-[acp] + NADH + H+ (R04955, EC 1.3.1.9). Catalysed by enoyl-[acyl-carrier protein] reductase I: fabI; enoyl-[acyl-carrier protein] reductase II: GN303_00970. Alternatively: Hexanoyl-[acp] + NADP+ <=> trans-Hex-2-enoyl-[acp] + NADPH + H+ (R04956, EC 1.3.1.10). Catalysed by enoyl-[acyl-carrier protein] reductase I: fabI.
(9) Hexanoyl-[acp] + Malonyl-[acyl-carrier protein] <=> 3-Oxooctanoyl-[acp]. Hexanoyl-[acp] + Malonyl-[acyl-carrier protein] <=> 3-Oxooctanoyl-[acp] + CO2 + Acyl-carrier protein (R04957, EC 2.3.1.179). Catalysed by 3-oxoacyl-[acyl-carrier-protein] synthase II: fabF.
(10) 3-Oxooctanoyl-[acp] <=> (3R)-3-Hydroxyoctanoyl-[acyl-carrier protein]. (3R)-3-Hydroxyoctanoyl-[acyl-carrier protein] + NADP+ <=> 3-Oxooctanoyl-[acp] + NADPH + H+ (R04536, EC 1.1.1.100). Catalysed by 3-oxoacyl-[acyl-carrier protein] reductase: GN303_07895.
(11) (3R)-3-Hydroxyoctanoyl-[acyl-carrier protein] <=> trans-Oct-2-enoyl-[acp]. (3R)-3-Hydroxyoctanoyl-[acyl-carrier protein] <=> trans-Oct-2-enoyl-[acp] + H2O (R04537, EC 4.2.1.59). Catalysed by 3-hydroxyacyl-[acyl-carrier-protein] dehydratase: fabZ.
(12) trans-Oct-2-enoyl-[acp] <=> Octanoyl-[acp]. Octanoyl-[acp] + NAD+ <=> trans-Oct-2-enoyl-[acp] + NADH + H+ (R04958, EC 1.3.1.9). Catalysed by enoyl-[acyl-carrier protein] reductase I: fabI; enoyl-[acyl-carrier protein] reductase II: GN303_00970. Alternatively: Octanoyl-[acp] + NADP+ <=> trans-Oct-2-enoyl-[acp] + NADPH + H+ (R04959, EC 1.3.1.10). Catalysed by enoyl-[acyl-carrier protein] reductase I: fabI.
(13) Octanoyl-[acp] + Malonyl-[acyl-carrier protein] <=> 3-Oxodecanoyl-[acp]. Octanoyl-[acp] + Malonyl-[acyl-carrier protein] <=> 3-Oxodecanoyl-[acp] + CO2 + Acyl-carrier protein (R04960, EC 2.3.1.179). Catalysed by 3-oxoacyl-[acyl-carrier-protein] synthase II: fabF.
(14) 3-Oxodecanoyl-[acp] <=> (3R)-3-Hydroxydecanoyl-[acyl-carrier protein]. (3R)-3-Hydroxydecanoyl-[acyl-carrier protein] + NADP+ <=> 3-Oxodecanoyl-[acp] + NADPH (R04534, EC 1.1.1.100). Catalysed by 3-oxoacyl-[acyl-carrier protein] reductase: GN303_07895.
(15) (3R)-3-Hydroxydecanoyl-[acyl-carrier protein] <=> trans-Dec-2-enoyl-[acp]. (3R)-3-Hydroxydecanoyl-[acyl-carrier protein] <=> trans-Dec-2-enoyl-[acp] + H2O (R04535, EC 4.2.1.59). Catalysed by 3-hydroxyacyl-[acyl-carrier-protein] dehydratase: fabZ.
(16) trans-Dec-2-enoyl-[acp] <=> Decanoyl-[acp]. Decanoyl-[acp] + NAD+ <=> trans-Dec-2-enoyl-[acp] + NADH + H+ (R04961, EC 1.3.1.9). Catalysed by enoyl-[acyl-carrier protein] reductase I: fabI; enoyl-[acyl-carrier protein] reductase II: GN303_00970. Alternatively: Decanoyl-[acp] + NADP+ <=> trans-Dec-2-enoyl-[acp] + NADPH + H+ (R04962, EC 1.3.1.10). Catalysed by enoyl-[acyl-carrier protein] reductase I: fabI.
(17) Decanoyl-[acp] + Malonyl-[acyl-carrier protein] <=> 3-Oxododecanoyl-[acp]. Decanoyl-[acp] + Malonyl-[acyl-carrier protein] <=> 3-Oxododecanoyl-[acp] + CO2 + Acyl-carrier protein (R04963, EC 2.3.1.179). Catalysed by 3-oxoacyl-[acyl-carrier-protein] synthase II: fabF.
(18) 3-Oxododecanoyl-[acp] <=> (3R)-3-Hydroxydodecanoyl-[acyl-carrier protein]. (3R)-3-Hydroxydodecanoyl-[acyl-carrier protein] + NADP+ <=> 3-Oxododecanoyl-[acp] + NADPH + H+ (R04964, EC 1.1.1.100). Catalysed by 3-oxoacyl-[acyl-carrier protein] reductase: GN303_07895.
(19) (3R)-3-Hydroxydodecanoyl-[acyl-carrier protein] <=> trans-Dodec-2-enoyl-[acp]. (3R)-3-Hydroxydodecanoyl-[acyl-carrier protein] <=> trans-Dodec-2-enoyl-[acp] + H2O (R04965, EC 4.2.1.59). Catalysed by 3-hydroxyacyl-[acyl-carrier-protein] dehydratase: fabZ.
(20) trans-Dodec-2-enoyl-[acp] <=> Dodecanoyl-[acyl-carrier protein]. Dodecanoyl-[acyl-carrier protein] + NAD+ <=> trans-Dodec-2-enoyl-[acp] + NADH + H+ (R04724, EC 1.3.1.9). Catalysed by enoyl-[acyl-carrier protein] reductase I: fabI; enoyl-[acyl-carrier protein] reductase II: GN303_00970. Alternatively: Dodecanoyl-[acyl-carrier protein] + NADP+ <=> trans-Dodec-2-enoyl-[acp] + NADPH + H+ (R04725, EC 1.3.1.10). Catalysed by enoyl-[acyl-carrier protein] reductase I: fabI.
(21) Dodecanoyl-[acyl-carrier protein] + Malonyl-[acyl-carrier protein] <=> 3-Oxotetradecanoyl-[acp]. Dodecanoyl-[acyl-carrier protein] + Malonyl-[acyl-carrier protein] <=> 3-Oxotetradecanoyl-[acp] + CO2 + Acyl-carrier protein (R04726, EC 2.3.1.179). Catalysed by 3-oxoacyl-[acyl-carrier-protein] synthase II: fabF.
(22) 3-Oxotetradecanoyl-[acp] <=> (3R)-3-Hydroxytetradecanoyl-[acyl-carrier protein]. (3R)-3-Hydroxytetradecanoyl-[acyl-carrier protein] + NADP+ <=> 3-Oxotetradecanoyl-[acp] + NADPH + H+ (R04566, EC 1.1.1.100). Catalysed by 3-oxoacyl-[acyl-carrier protein] reductase: GN303_07895.
(23) (3R)-3-Hydroxytetradecanoyl-[acyl-carrier protein] <=> trans-Tetradec-2-enoyl-[acp]. (3R)-3-Hydroxytetradecanoyl-[acyl-carrier protein] <=> trans-Tetradec-2-enoyl-[acp] + H2O (R04568, EC 4.2.1.59). Catalysed by 3-hydroxyacyl-[acyl-carrier-protein] dehydratase: fabZ.
(24) trans-Tetradec-2-enoyl-[acp] <=> Tetradecanoyl-[acp]. Tetradecanoyl-[acp] + NAD+ <=> trans-Tetradec-2-enoyl-[acp] + NADH + H+ (R04966, EC 1.3.1.9). Catalysed by enoyl-[acyl-carrier protein] reductase I: fabI; enoyl-[acyl-carrier protein] reductase II: GN303_00970. Alternatively: Tetradecanoyl-[acp] + NADP+ <=> trans-Tetradec-2-enoyl-[acp] + NADPH + H+ (R04967, EC 1.3.1.10). Catalysed by enoyl-[acyl-carrier protein] reductase I: fabI.
(25) Tetradecanoyl-[acp] + Malonyl-[acyl-carrier protein] <=> 3-Oxohexadecanoyl-[acp]. Tetradecanoyl-[acp] + Malonyl-[acyl-carrier protein] <=> 3-Oxohexadecanoyl-[acp] + CO2 + Acyl-carrier protein (R04968, EC 2.3.1.179). Catalysed by 3-oxoacyl-[acyl-carrier-protein] synthase II: fabF.
(26) 3-Oxohexadecanoyl-[acp] <=> (3R)-3-Hydroxypalmitoyl-[acyl-carrier protein]. (3R)-3-Hydroxypalmitoyl-[acyl-carrier protein] + NADP+ <=> 3-Oxohexadecanoyl-[acp] + NADPH + H+ (R04543, EC 1.1.1.100). Catalysed by 3-oxoacyl-[acyl-carrier protein] reductase: GN303_07895.
(27) (3R)-3-Hydroxypalmitoyl-[acyl-carrier protein] <=> trans-Hexadec-2-enoyl-[acp]. (3R)-3-Hydroxypalmitoyl-[acyl-carrier protein] <=> trans-Hexadec-2-enoyl-[acp] + H2O (R04544, EC 4.2.1.59). Catalysed by 3-hydroxyacyl-[acyl-carrier-protein] dehydratase: fabZ.
(28) trans-Hexadec-2-enoyl-[acp] <=> Hexadecanoyl-[acp]. Hexadecanoyl-[acp] + NAD+ <=> trans-Hexadec-2-enoyl-[acp] + NADH + H+ (R04969, EC 1.3.1.9). Catalysed by enoyl-[acyl-carrier protein] reductase I: fabI; enoyl-[acyl-carrier protein] reductase II: GN303_00970. Alternatively: Hexadecanoyl-[acp] + NADP+ <=> trans-Hexadec-2-enoyl-[acp] + NADPH + H+ (R04970, EC 1.3.1.10). Catalysed by enoyl-[acyl-carrier protein] reductase I: fabI.

Pentose phosphate pathway (Pentose phosphate cycle) (module M00004, complete in this genome)
(1) beta-D-Glucose 6-phosphate <=> D-Glucono-1,5-lactone 6-phosphate. beta-D-Glucose 6-phosphate + NADP+ <=> D-Glucono-1,5-lactone 6-phosphate + NADPH + H+ (R02736, EC 1.1.1.363, 1.1.1.49). Catalysed by glucose-6-phosphate 1-dehydrogenase: zwf (GN303_07095). Alternatively: beta-D-Glucose 6-phosphate + NAD+ <=> D-Glucono-1,5-lactone 6-phosphate + NADH + H+ (R10907, EC 1.1.1.363). Catalysed by glucose-6-phosphate 1-dehydrogenase: zwf.
(2) D-Glucono-1,5-lactone 6-phosphate <=> 6-Phospho-D-gluconate. D-Glucono-1,5-lactone 6-phosphate + H2O <=> 6-Phospho-D-gluconate (R02035, EC 3.1.1.31). Catalysed by 6-phosphogluconolactonase: pgl (GN303_00525).
(3) 6-Phospho-D-gluconate <=> D-Ribulose 5-phosphate. 6-Phospho-D-gluconate + NADP+ <=> D-Ribulose 5-phosphate + CO2 + NADPH + H+ (R01528, EC 1.1.1.44). Catalysed by 6-phosphogluconate dehydrogenase: gnd (GN303_00505). Alternatively: 6-Phospho-D-gluconate + NAD+ <=> D-Ribulose 5-phosphate + CO2 + NADH + H+ (R10221, EC 1.1.1.343). Catalysed by 6-phosphogluconate dehydrogenase: gnd.
(4) D-Ribulose 5-phosphate <=> D-Xylulose 5-phosphate (R01529, EC 5.1.3.1). Catalysed by ribulose-phosphate 3-epimerase: GN303_01785.
(5) From the product of step 3: D-Ribulose 5-phosphate <=> D-Ribose 5-phosphate. D-Ribose 5-phosphate <=> D-Ribulose 5-phosphate (R01056, EC 5.3.1.6). Catalysed by ribose 5-phosphate isomerase A: rpiA (GN303_00530); ribose 5-phosphate isomerase B: rpiB (GN303_00450).
(6) D-Ribose 5-phosphate + D-Xylulose 5-phosphate <=> Sedoheptulose 7-phosphate + D-Glyceraldehyde 3-phosphate. Sedoheptulose 7-phosphate + D-Glyceraldehyde 3-phosphate <=> D-Ribose 5-phosphate + D-Xylulose 5-phosphate (R01641, EC 2.2.1.1). Catalysed by transketolase: tkt (GN303_00495).
(7) Sedoheptulose 7-phosphate + D-Glyceraldehyde 3-phosphate <=> D-Erythrose 4-phosphate + D-Fructose 6-phosphate (R08575, EC 2.2.1.2). Catalysed by transaldolase / glucose-6-phosphate isomerase: GN303_00500.
(8) D-Erythrose 4-phosphate + D-Xylulose 5-phosphate <=> D-Fructose 6-phosphate + D-Glyceraldehyde 3-phosphate. D-Fructose 6-phosphate + D-Glyceraldehyde 3-phosphate <=> D-Erythrose 4-phosphate + D-Xylulose 5-phosphate (R01067, EC 2.2.1.1). Catalysed by transketolase: tkt.
(9) D-Fructose 6-phosphate <=> alpha-D-Glucose 6-phosphate. alpha-D-Glucose 6-phosphate <=> D-Fructose 6-phosphate (R13199, EC 5.3.1.9). Catalysed by transaldolase / glucose-6-phosphate isomerase: GN303_00500.
(10) alpha-D-Glucose 6-phosphate <=> beta-D-Glucose 6-phosphate (R02739, EC 5.1.3.15, 5.3.1.9). Catalysed by glucose-6-phosphate 1-epimerase: GN303_01150; transaldolase / glucose-6-phosphate isomerase: GN303_00500.

Valine/isoleucine biosynthesis, pyruvate => valine / 2-oxobutanoate => isoleucine (module M00019, complete in this genome)
(1) Pyruvate <=> (S)-2-Acetolactate. (S)-2-Acetolactate + CO2 <=> 2 Pyruvate (R00226, EC 2.2.1.6). Catalysed by acetolactate synthase I/II/III large subunit: ilvB (GN303_03565); acetolactate synthase I/III small subunit: ilvN (GN303_03570).
(2) (S)-2-Acetolactate <=> 3-Hydroxy-3-methyl-2-oxobutanoic acid (R05071, EC 1.1.1.86). Catalysed by ketol-acid reductoisomerase: ilvC (GN303_03575).
(3) 3-Hydroxy-3-methyl-2-oxobutanoic acid => (R)-2,3-Dihydroxy-3-methylbutanoate. (R)-2,3-Dihydroxy-3-methylbutanoate + NADP+ <=> 3-Hydroxy-3-methyl-2-oxobutanoic acid + NADPH + H+ (R04440, EC 1.1.1.86). Catalysed by ketol-acid reductoisomerase: ilvC.
  Alternative to steps 2-3: (S)-2-Acetolactate => (R)-2,3-Dihydroxy-3-methylbutanoate. (R)-2,3-Dihydroxy-3-methylbutanoate + NADP+ <=> (S)-2-Acetolactate + NADPH + H+ (R04439, EC 1.1.1.86). Catalysed by ketol-acid reductoisomerase: ilvC.
(4) (R)-2,3-Dihydroxy-3-methylbutanoate <=> 3-Methyl-2-oxobutanoic acid. (R)-2,3-Dihydroxy-3-methylbutanoate <=> 3-Methyl-2-oxobutanoic acid + H2O (R04441, EC 4.2.1.9). Catalysed by dihydroxy-acid dehydratase: ilvD (GN303_01090).
(5) 3-Methyl-2-oxobutanoic acid <=> L-Valine. L-Valine + 2-Oxoglutarate <=> 3-Methyl-2-oxobutanoic acid + L-Glutamate (R01214, EC 2.6.1.42). Catalysed by branched-chain amino acid aminotransferase: GN303_04980.
(6) New starting compound: 2-Oxobutanoate <=> (S)-2-Aceto-2-hydroxybutanoate. Pyruvate + 2-Oxobutanoate <=> (S)-2-Aceto-2-hydroxybutanoate + CO2 (R08648, EC 2.2.1.6). Catalysed by acetolactate synthase I/II/III large subunit: ilvB; acetolactate synthase I/III small subunit: ilvN.
(7) (S)-2-Aceto-2-hydroxybutanoate <=> (R)-3-Hydroxy-3-methyl-2-oxopentanoate (R05069, EC 1.1.1.86). Catalysed by ketol-acid reductoisomerase: ilvC.
(8) (R)-3-Hydroxy-3-methyl-2-oxopentanoate => (R)-2,3-Dihydroxy-3-methylpentanoate. (R)-2,3-Dihydroxy-3-methylpentanoate + NADP+ <=> (R)-3-Hydroxy-3-methyl-2-oxopentanoate + NADPH + H+ (R05068, EC 1.1.1.86). Catalysed by ketol-acid reductoisomerase: ilvC.
(9) (R)-2,3-Dihydroxy-3-methylpentanoate <=> (S)-3-Methyl-2-oxopentanoic acid. (R)-2,3-Dihydroxy-3-methylpentanoate <=> (S)-3-Methyl-2-oxopentanoic acid + H2O (R05070, EC 4.2.1.9). Catalysed by dihydroxy-acid dehydratase: ilvD.
(10) (S)-3-Methyl-2-oxopentanoic acid <=> L-Isoleucine. L-Isoleucine + 2-Oxoglutarate <=> (S)-3-Methyl-2-oxopentanoic acid + L-Glutamate (R02199, EC 2.6.1.42). Catalysed by branched-chain amino acid aminotransferase: GN303_04980.

De novo purine biosynthesis, PRPP + glutamine => IMP (module M00048, complete in this genome)
(1) 5-Phospho-alpha-D-ribose 1-diphosphate + L-Glutamine <=> 5-Phosphoribosylamine. 5-Phosphoribosylamine + Diphosphate + L-Glutamate <=> L-Glutamine + 5-Phospho-alpha-D-ribose 1-diphosphate + H2O (R01072, EC 2.4.2.14). Catalysed by amidophosphoribosyltransferase: GN303_02505.
(2) 5-Phosphoribosylamine <=> 5'-Phosphoribosylglycinamide. ATP + 5-Phosphoribosylamine + Glycine <=> ADP + Orthophosphate + 5'-Phosphoribosylglycinamide (R04144, EC 6.3.4.13). Catalysed by phosphoribosylamine---glycine ligase: purD (GN303_08200).
(3) 5'-Phosphoribosylglycinamide <=> 5'-Phosphoribosyl-N-formylglycinamide. 10-Formyltetrahydrofolate + 5'-Phosphoribosylglycinamide <=> Tetrahydrofolate + 5'-Phosphoribosyl-N-formylglycinamide (R04325, EC 2.1.2.2). Catalysed by phosphoribosylglycinamide formyltransferase 1: GN303_05475.
(4) 5'-Phosphoribosyl-N-formylglycinamide <=> 2-(Formamido)-N1-(5'-phosphoribosyl)acetamidine. ATP + 5'-Phosphoribosyl-N-formylglycinamide + L-Glutamine + H2O <=> ADP + Orthophosphate + 2-(Formamido)-N1-(5'-phosphoribosyl)acetamidine + L-Glutamate (R04463, EC 6.3.5.3). Catalysed by phosphoribosylformylglycinamidine synthase subunit PurS: purS (GN303_04605); phosphoribosylformylglycinamidine synthase subunit PurQ / glutaminase: purQ (GN303_04595); phosphoribosylformylglycinamidine synthase subunit PurL: purL (GN303_04590).
(5) 2-(Formamido)-N1-(5'-phosphoribosyl)acetamidine <=> Aminoimidazole ribotide. ATP + 2-(Formamido)-N1-(5'-phosphoribosyl)acetamidine <=> ADP + Orthophosphate + Aminoimidazole ribotide (R04208, EC 6.3.3.1). Catalysed by phosphoribosylformylglycinamidine cyclo-ligase: GN303_05470.
(6) Aminoimidazole ribotide <=> 5-Carboxyamino-1-(5-phospho-D-ribosyl)imidazole. ATP + Aminoimidazole ribotide + HCO3- <=> ADP + Orthophosphate + 5-Carboxyamino-1-(5-phospho-D-ribosyl)imidazole (R07404, EC 6.3.4.18). Catalysed by 5-(carboxyamino)imidazole ribonucleotide synthase: GN303_05190.
(7) 5-Carboxyamino-1-(5-phospho-D-ribosyl)imidazole <=> 1-(5-Phospho-D-ribosyl)-5-amino-4-imidazolecarboxylate (R07405, EC 5.4.99.18). Catalysed by 5-(carboxyamino)imidazole ribonucleotide mutase: purE (GN303_05185).
(8) 1-(5-Phospho-D-ribosyl)-5-amino-4-imidazolecarboxylate <=> 1-(5'-Phosphoribosyl)-5-amino-4-(N-succinocarboxamide)-imidazole. ATP + 1-(5-Phospho-D-ribosyl)-5-amino-4-imidazolecarboxylate + L-Aspartate <=> ADP + Orthophosphate + 1-(5'-Phosphoribosyl)-5-amino-4-(N-succinocarboxamide)-imidazole (R04591, EC 6.3.2.6). Catalysed by phosphoribosylaminoimidazole-succinocarboxamide synthase: GN303_04610.
(9) 1-(5'-Phosphoribosyl)-5-amino-4-(N-succinocarboxamide)-imidazole <=> 1-(5'-Phosphoribosyl)-5-amino-4-imidazolecarboxamide. 1-(5'-Phosphoribosyl)-5-amino-4-(N-succinocarboxamide)-imidazole <=> Fumarate + 1-(5'-Phosphoribosyl)-5-amino-4-imidazolecarboxamide (R04559, EC 4.3.2.2). Catalysed by adenylosuccinate lyase: GN303_04615.
(10) 1-(5'-Phosphoribosyl)-5-amino-4-imidazolecarboxamide <=> 1-(5'-Phosphoribosyl)-5-formamido-4-imidazolecarboxamide. 10-Formyltetrahydrofolate + 1-(5'-Phosphoribosyl)-5-amino-4-imidazolecarboxamide <=> Tetrahydrofolate + 1-(5'-Phosphoribosyl)-5-formamido-4-imidazolecarboxamide (R04560, EC 2.1.2.3). Catalysed by phosphoribosylaminoimidazolecarboxamide formyltransferase / IMP cyclohydrolase: purH (GN303_08700).
(11) 1-(5'-Phosphoribosyl)-5-formamido-4-imidazolecarboxamide <=> IMP. IMP + H2O <=> 1-(5'-Phosphoribosyl)-5-formamido-4-imidazolecarboxamide (R01127, EC 3.5.4.10). Catalysed by phosphoribosylaminoimidazolecarboxamide formyltransferase / IMP cyclohydrolase: purH.

Lysine biosynthesis, succinyl-DAP pathway, aspartate => lysine (module M00016, complete in this genome)
(1) L-Aspartate <=> 4-Phospho-L-aspartate. ATP + L-Aspartate <=> ADP + 4-Phospho-L-aspartate (R00480, EC 2.7.2.4). Catalysed by aspartate kinase: GN303_00965.
(2) 4-Phospho-L-aspartate <=> L-Aspartate 4-semialdehyde. L-Aspartate 4-semialdehyde + Orthophosphate + NADP+ <=> 4-Phospho-L-aspartate + NADPH + H+ (R02291, EC 1.2.1.11). Catalysed by aspartate-semialdehyde dehydrogenase: GN303_08110.
(3) L-Aspartate 4-semialdehyde <=> (2S,4S)-4-Hydroxy-2,3,4,5-tetrahydrodipicolinate. L-Aspartate 4-semialdehyde + Pyruvate <=> (2S,4S)-4-Hydroxy-2,3,4,5-tetrahydrodipicolinate + H2O (R10147, EC 4.3.3.7). Catalysed by 4-hydroxy-tetrahydrodipicolinate synthase: GN303_04520.
(4) (2S,4S)-4-Hydroxy-2,3,4,5-tetrahydrodipicolinate <=> 2,3,4,5-Tetrahydrodipicolinate. 2,3,4,5-Tetrahydrodipicolinate + NAD+ + H2O <=> (2S,4S)-4-Hydroxy-2,3,4,5-tetrahydrodipicolinate + NADH + H+ (R04198, EC 1.17.1.8). Catalysed by 4-hydroxy-tetrahydrodipicolinate reductase: GN303_00020. Alternatively: 2,3,4,5-Tetrahydrodipicolinate + NADP+ + H2O <=> (2S,4S)-4-Hydroxy-2,3,4,5-tetrahydrodipicolinate + NADPH + H+ (R04199, EC 1.17.1.8). Catalysed by 4-hydroxy-tetrahydrodipicolinate reductase: GN303_00020.
(5) 2,3,4,5-Tetrahydrodipicolinate <=> N-Succinyl-2-L-amino-6-oxoheptanedioate. Succinyl-CoA + 2,3,4,5-Tetrahydrodipicolinate + H2O <=> CoA + N-Succinyl-2-L-amino-6-oxoheptanedioate (R04365, EC 2.3.1.117). Catalysed by 2,3,4,5-tetrahydropyridine-2,6-dicarboxylate N-succinyltransferase: dapD (GN303_05295).
(6) N-Succinyl-2-L-amino-6-oxoheptanedioate <=> N-Succinyl-LL-2,6-diaminoheptanedioate. N-Succinyl-LL-2,6-diaminoheptanedioate + 2-Oxoglutarate <=> N-Succinyl-2-L-amino-6-oxoheptanedioate + L-Glutamate (R04475, EC 2.6.1.17). Catalysed by acetylornithine/N-succinyldiaminopimelate aminotransferase: GN303_06095.
(7) N-Succinyl-LL-2,6-diaminoheptanedioate <=> LL-2,6-Diaminoheptanedioate. N-Succinyl-LL-2,6-diaminoheptanedioate + H2O <=> Succinate + LL-2,6-Diaminoheptanedioate (R02734, EC 3.5.1.18). Catalysed by succinyl-diaminopimelate desuccinylase: dapE (GN303_05290).
(8) LL-2,6-Diaminoheptanedioate <=> meso-2,6-Diaminoheptanedioate (R02735, EC 5.1.1.7). Catalysed by diaminopimelate epimerase: GN303_07365.
(9) meso-2,6-Diaminoheptanedioate <=> L-Lysine. meso-2,6-Diaminoheptanedioate <=> L-Lysine + CO2 (R00451, EC 4.1.1.20). Catalysed by diaminopimelate decarboxylase: lysA (GN303_05210).

Cobalamin biosynthesis, cobyrinate a,c-diamide => cobalamin (module M00122, complete in this genome)
(1) Cob(II)yrinate a,c diamide <=> Adenosyl cobyrinate a,c diamide. 2 ATP + 2 Cob(II)yrinate a,c diamide + [Reduced NADPH---hemoprotein reductase] <=> 2 Triphosphate + 2 Adenosyl cobyrinate a,c diamide + [Oxidized NADPH---hemoprotein reductase] (R12184, EC 2.5.1.17). Catalysed by cob(I)alamin adenosyltransferase: cobO (GN303_07405).
(2) Adenosyl cobyrinate a,c diamide <=> Adenosyl cobyrinate hexaamide. Adenosyl cobyrinate a,c diamide + 4 L-Glutamine + 4 ATP + 4 H2O <=> Adenosyl cobyrinate hexaamide + 4 L-Glutamate + 4 Orthophosphate + 4 ADP (R05225, EC 6.3.5.10). Catalysed by adenosylcobyric acid synthase: GN303_07400.
(3) Adenosyl cobyrinate hexaamide <=> Adenosyl cobinamide. ATP + Adenosyl cobyrinate hexaamide + (R)-1-Aminopropan-2-ol <=> ADP + Orthophosphate + Adenosyl cobinamide (R07302, EC 6.3.1.10). Catalysed by cobalamin biosynthesis protein CobC: GN303_07390; adenosylcobinamide-phosphate synthase: cobD (GN303_07395).
(4) Adenosyl cobinamide <=> Adenosyl cobinamide phosphate. Adenosyl cobinamide + ATP <=> Adenosyl cobinamide phosphate + ADP (R05221, EC 2.7.1.156). Catalysed by adenosylcobinamide kinase / adenosylcobinamide-phosphate guanylyltransferase: cobU (GN303_07410). Alternatively: Adenosyl cobinamide + GTP <=> Adenosyl cobinamide phosphate + GDP (R06558, EC 2.7.1.156). Catalysed by adenosylcobinamide kinase / adenosylcobinamide-phosphate guanylyltransferase: cobU.
  Alternative to steps 3-4: Adenosyl cobyrinate hexaamide <=> Adenosyl cobinamide phosphate. Adenosyl cobyrinate hexaamide + D-1-Aminopropan-2-ol O-phosphate + ATP <=> Adenosyl cobinamide phosphate + ADP + Orthophosphate (R06529, EC 6.3.1.10). Catalysed by cobalamin biosynthesis protein CobC: GN303_07390; adenosylcobinamide-phosphate synthase: cobD.
(5) Adenosyl cobinamide phosphate <=> Adenosine-GDP-cobinamide. Adenosyl cobinamide phosphate + GTP <=> Adenosine-GDP-cobinamide + Diphosphate (R05222, EC 2.7.7.62). Catalysed by adenosylcobinamide kinase / adenosylcobinamide-phosphate guanylyltransferase: cobU.
(6) New starting compound: Dimethylbenzimidazole <=> N1-(5-Phospho-alpha-D-ribosyl)-5,6-dimethylbenzimidazole. Nicotinate D-ribonucleotide + Dimethylbenzimidazole <=> Nicotinate + N1-(5-Phospho-alpha-D-ribosyl)-5,6-dimethylbenzimidazole + H+ (R04148, EC 2.4.2.21). Catalysed by nicotinate-nucleotide--dimethylbenzimidazole phosphoribosyltransferase: GN303_07520.
(7) N1-(5-Phospho-alpha-D-ribosyl)-5,6-dimethylbenzimidazole <=> alpha-Ribazole. N1-(5-Phospho-alpha-D-ribosyl)-5,6-dimethylbenzimidazole + H2O <=> alpha-Ribazole + Orthophosphate (R04594, EC 3.1.3.73). Catalysed by alpha-ribazole phosphatase: GN303_07530, GN303_08395.
(8) Adenosine-GDP-cobinamide + alpha-Ribazole <=> Cobamide coenzyme. Cobamide coenzyme + GMP <=> Adenosine-GDP-cobinamide + alpha-Ribazole (R05223, EC 2.7.8.26). Catalysed by adenosylcobinamide-GDP ribazoletransferase: GN303_07525.

Pimeloyl-ACP biosynthesis, BioC-BioH pathway, malonyl-ACP => pimeloyl-ACP (module M00572, complete in this genome)
(1) Malonyl-[acyl-carrier protein] <=> Malonyl-[acp] methyl ester. S-Adenosyl-L-methionine + Malonyl-[acyl-carrier protein] <=> S-Adenosyl-L-homocysteine + Malonyl-[acp] methyl ester (R09543, EC 2.1.1.197). Catalysed by malonyl-CoA O-methyltransferase: bioD (GN303_04715).
(2) Malonyl-[acp] methyl ester <=> 3-Ketoglutaryl-[acp] methyl ester. Malonyl-[acp] methyl ester + Malonyl-[acyl-carrier protein] <=> 3-Ketoglutaryl-[acp] methyl ester + CO2 + Acyl-carrier protein (R10115, EC 2.3.1.179). Catalysed by 3-oxoacyl-[acyl-carrier-protein] synthase II: fabF.
(3) 3-Ketoglutaryl-[acp] methyl ester <=> 3-Hydroxyglutaryl-[acp] methyl ester. 3-Ketoglutaryl-[acp] methyl ester + NADPH + H+ <=> 3-Hydroxyglutaryl-[acp] methyl ester + NADP+ (R10116, EC 1.1.1.100). Catalysed by 3-oxoacyl-[acyl-carrier protein] reductase: GN303_07895.
(4) 3-Hydroxyglutaryl-[acp] methyl ester <=> Enoylglutaryl-[acp] methyl ester. 3-Hydroxyglutaryl-[acp] methyl ester <=> Enoylglutaryl-[acp] methyl ester + H2O (R10117, EC 4.2.1.59). Catalysed by 3-hydroxyacyl-[acyl-carrier-protein] dehydratase: fabZ.
(5) Enoylglutaryl-[acp] methyl ester <=> Glutaryl-[acp] methyl ester. Enoylglutaryl-[acp] methyl ester + NADPH + H+ <=> Glutaryl-[acp] methyl ester + NADP+ (R10118, EC 1.3.1.10). Catalysed by enoyl-[acyl-carrier protein] reductase I: fabI.
(6) Glutaryl-[acp] methyl ester <=> 3-Ketopimeloyl-[acp] methyl ester. Glutaryl-[acp] methyl ester + Malonyl-[acyl-carrier protein] <=> 3-Ketopimeloyl-[acp] methyl ester + CO2 + Acyl-carrier protein (R10119, EC 2.3.1.179). Catalysed by 3-oxoacyl-[acyl-carrier-protein] synthase II: fabF.
(7) 3-Ketopimeloyl-[acp] methyl ester <=> 3-Hydroxypimeloyl-[acp] methyl ester. 3-Ketopimeloyl-[acp] methyl ester + NADPH + H+ <=> 3-Hydroxypimeloyl-[acp] methyl ester + NADP+ (R10120, EC 1.1.1.100). Catalysed by 3-oxoacyl-[acyl-carrier protein] reductase: GN303_07895.
(8) 3-Hydroxypimeloyl-[acp] methyl ester <=> Enoylpimeloyl-[acp] methyl ester. 3-Hydroxypimeloyl-[acp] methyl ester <=> Enoylpimeloyl-[acp] methyl ester + H2O (R10121, EC 4.2.1.59). Catalysed by 3-hydroxyacyl-[acyl-carrier-protein] dehydratase: fabZ.
(9) Enoylpimeloyl-[acp] methyl ester <=> Pimeloyl-[acyl-carrier protein] methyl ester. Enoylpimeloyl-[acp] methyl ester + NADPH + H+ <=> Pimeloyl-[acyl-carrier protein] methyl ester + NADP+ (R10122, EC 1.3.1.10). Catalysed by enoyl-[acyl-carrier protein] reductase I: fabI.
(10) Pimeloyl-[acyl-carrier protein] methyl ester <=> Pimeloyl-[acyl-carrier protein]. Pimeloyl-[acyl-carrier protein] methyl ester + H2O <=> Pimeloyl-[acyl-carrier protein] + Methanol (R09725, EC 3.1.1.85). Catalysed by pimeloyl-[acyl-carrier protein] methyl ester esterase: GN303_04720.

Deoxyribonucleotide biosynthesis, ADP/GDP/CDP/UDP => dATP/dGTP/dCTP/dUTP (module M00053, complete in this genome)
(1) ADP <=> dADP. dADP + Thioredoxin disulfide + H2O <=> Thioredoxin + ADP (R02017, EC 1.17.4.1). Catalysed by ribonucleoside-diphosphate reductase alpha chain: GN303_06995, GN303_07290; ribonucleoside-diphosphate reductase beta chain: GN303_06985.
(2) dADP <=> dATP. ATP + dADP <=> ADP + dATP (R01137, EC 2.7.4.6). Catalysed by nucleoside-diphosphate kinase: GN303_05480.
(3) New starting compound: GDP <=> dGDP. dGDP + Thioredoxin disulfide + H2O <=> GDP + Thioredoxin (R02019, EC 1.17.4.1). Catalysed by ribonucleoside-diphosphate reductase alpha chain: GN303_06995, GN303_07290; ribonucleoside-diphosphate reductase beta chain: GN303_06985.
(4) dGDP <=> dGTP. ATP + dGDP <=> ADP + dGTP (R01857, EC 2.7.4.6). Catalysed by nucleoside-diphosphate kinase: GN303_05480.
(5) New starting compound: CDP <=> dCDP. dCDP + Thioredoxin disulfide + H2O <=> Thioredoxin + CDP (R02024, EC 1.17.4.1). Catalysed by ribonucleoside-diphosphate reductase alpha chain: GN303_06995, GN303_07290; ribonucleoside-diphosphate reductase beta chain: GN303_06985.
(6) dCDP <=> dCTP. ATP + dCDP <=> ADP + dCTP (R02326, EC 2.7.4.6). Catalysed by nucleoside-diphosphate kinase: GN303_05480.
(7) New starting compound: UDP <=> dUDP. dUDP + Thioredoxin disulfide + H2O <=> Thioredoxin + UDP (R02018, EC 1.17.4.1). Catalysed by ribonucleoside-diphosphate reductase alpha chain: GN303_06995, GN303_07290; ribonucleoside-diphosphate reductase beta chain: GN303_06985.
(8) dUDP <=> dUTP. ATP + dUDP <=> ADP + dUTP (R02331, EC 2.7.4.6). Catalysed by nucleoside-diphosphate kinase: GN303_05480.

Gluconeogenesis, oxaloacetate => fructose-6P (module M00003, complete in this genome)
(1) Oxaloacetate <=> Phosphoenolpyruvate. ATP + Oxaloacetate <=> ADP + Phosphoenolpyruvate + CO2 (R00341, EC 4.1.1.49). Catalysed by phosphoenolpyruvate carboxykinase (ATP): GN303_02065.
(2) Phosphoenolpyruvate <=> 2-Phospho-D-glycerate. 2-Phospho-D-glycerate <=> Phosphoenolpyruvate + H2O (R00658, EC 4.2.1.11). Catalysed by enolase 1/2/3: GN303_04700.
(3) 2-Phospho-D-glycerate <=> 3-Phospho-D-glycerate (R01518, EC 5.4.2.12). Catalysed by 2,3-bisphosphoglycerate-independent phosphoglycerate mutase: GN303_06595.
